Path2Models BMID000000141324: One carbon pool by folate
Organism: Salmonella paratyphi A (strain AKU_12601)
27 reactions and 25 genes.
The model assigns no subsystems; reactions are grouped by the KEGG pathway of their KEGG reaction, so a group may be only a fragment of its pathway. Arrows are two-way because the pipeline did not curate directions.

1. 5,10-Methylenetetrahydrofolate:dUMP C-methyltransferase (MNXR5095_i), EC 2.1.1.45
   (6R)-5,10-methylenetetrahydrofolate + dUMP ⇌ dTMP + dihydrofolate(2-)  (intracellular)
   Genes: SSPA2669 or MetaCyc_GH9O_3723_MONOMER

2. 5,6,7,8-tetrahydrofolate:NAD+ oxidoreductase (MNXR14705_i), EC 1.5.1.3
   H(+) + NADH(2-) + dihydrofolate(2-) ⇌ (6S)-5,6,7,8-tetrahydrofolate + NAD(+)  (intracellular)
   Genes: SSPA0084

3. dihydrofolate:NAD+ oxidoreductase (MNXR14999_i), EC 1.5.1.3
   H(+) + NADH(2-) + folate ⇌ dihydrofolate(2-) + NAD(+)  (intracellular)
   Genes: SSPA0084

4. 5,6,7,8-tetrahydrofolate:NADP+ oxidoreductase (MNXR1561_i), EC 1.5.1.3
   H(+) + dihydrofolate(2-) + NADPH ⇌ NADP(+) + (6S)-5,6,7,8-tetrahydrofolate  (intracellular)
   Genes: SSPA0084 or MetaCyc_GH9O_111_MONOMER

5. dihydrofolate:NADP+ oxidoreductase (MNXR2269_i), EC 1.5.1.3
   H(+) + NADPH + folate ⇌ dihydrofolate(2-) + NADP(+)  (intracellular)
   Genes: SSPA0084

6. 5-methyltetrahydrofolate:NADP+ oxidoreductase (MNXR3645_i), EC 1.5.1.20, 1.7.99.5
   H(+) + (6R)-5,10-methylenetetrahydrofolate + NADPH ⇌ 5-methyltetrahydrofolate(2-) + NADP(+)  (intracellular)
   Genes: SSPA3677

7. 5-Methyltetrahydrofolate:L-homocysteine S-methyltransferase (MNXR3495_i), EC 2.1.1.13, 2.1.1.14
   L-methionine zwitterion + (6S)-5,6,7,8-tetrahydrofolate ⇌ homocysteine zwitterion + 5-methyltetrahydrofolate(2-)  (intracellular)
   Genes: SSPA3735 or SSPA3544 or MetaCyc_GH9O_5171_MONOMER

8. 5-methyltetrahydrofolate:NAD+ oxidoreductase (MNXR3644_i), EC 1.5.1.20
   H(+) + NADH(2-) + (6R)-5,10-methylenetetrahydrofolate ⇌ 5-methyltetrahydrofolate(2-) + NAD(+)  (intracellular)
   Genes: SSPA3677 or MetaCyc_GH9O_5077_MONOMER

9. 5-methyltetrahydrofolate:ferredoxin oxidoreductase (MNXR8683_i), EC 1.5.7.1
   2 H(+) + 2 reduced ferredoxin + (6R)-5,10-methylenetetrahydrofolate ⇌ 2 oxidized ferredoxin + 5-methyltetrahydrofolate(2-)  (intracellular)
   Genes: SSPA3677 or MetaCyc_GH9O_5077_MONOMER

10. Trimethylsulfonium:tetrahydrofolate N-methyltransferase (MNXR15078_i), EC 2.1.1.19
   H(+) + 5-methyltetrahydrofolate(2-) + dimethyl sulfide ⇌ trimethylsulfonium + (6S)-5,6,7,8-tetrahydrofolate  (intracellular)

11. 10-Formyltetrahydrofolate:5'-phosphoribosylglycinamide formyltransferase (MNXR2551_i), EC 2.1.2.2
   H(+) + N(2)-formyl-N(1)-(5-phospho-D-ribosyl)glycinamide(2-) + (6S)-5,6,7,8-tetrahydrofolate ⇌ 10-formyltetrahydrofolate(2-) + N(1)-(5-phospho-D-ribosyl)glycinamide(1-)  (intracellular)
   Genes: SSPA0343 or SSPA0920 or SSPA3728 or MetaCyc_GH9O_442_MONOMER

12. 10-Formyltetrahydrofolate:5'-phosphoribosyl-5-amino-4-imidazolecarboxamide formyltransferase (MNXR588_i), EC 2.1.2.3
   10-formyltetrahydrofolate(2-) + 5-amino-1-(5-phospho-D-ribosyl)imidazole-4-carboxamide(2-) ⇌ 5-formamido-1-(5-phospho-D-ribosyl)imidazole-4-carboxamide(2-) + (6S)-5,6,7,8-tetrahydrofolate  (intracellular)
   Genes: SSPA3728 or SSPA0343 or SSPA0920 or MetaCyc_GH9O_5155_MONOMER

13. 5,10-Methylenetetrahydrofolate:glycine hydroxymethyltransferase (MNXR2619_i), EC 2.1.2.1
   (6R)-5,10-methylenetetrahydrofolate + H2O + glycine ⇌ L-serine + (6S)-5,6,7,8-tetrahydrofolate  (intracellular)
   Genes: SSPA0293 or SSPA2725 or MetaCyc_GH9O_373_MONOMER or MetaCyc_GH9O_2587_MONOMER

14. S-aminomethyldihydrolipoylprotein:(6S)-tetrahydrofolate aminomethyltransferase (ammonia-forming) (MNXR55550_i), EC 2.1.2.10
   NH4(+) + dihydrolipoylprotein + (6R)-5,10-methylenetetrahydrofolate ⇌ (6S)-5,6,7,8-tetrahydrofolate + S(8)-aminomethyldihydrolipoylprotein  (intracellular)
   Genes: SSPA2725 or SSPA0293

15. 10-Formyltetrahydrofolate amidohydrolase (MNXR2317_i), EC 3.5.1.10
   H2O + 10-formyltetrahydrofolate(2-) ⇌ H(+) + formate + (6S)-5,6,7,8-tetrahydrofolate  (intracellular)
   Genes: SSPA1041 or MetaCyc_GH9O_1482_MONOMER

16. Formate:tetrahydrofolate ligase (ADP-forming) (MNXR2319_i), EC 3.5.4.9, 6.3.4.3
   ATP + formate + (6S)-5,6,7,8-tetrahydrofolate ⇌ 10-formyltetrahydrofolate(2-) + ADP + phosphate  (intracellular)
   Genes: SSPA0343 or SSPA0920 or SSPA3728 or MetaCyc_GH9O_3015_MONOMER

17. 5,10-Methenyltetrahydrofolate 5-hydrolase (decyclizing) (MNXR3641_i), EC 3.5.4.9, 6.3.4.3
   H2O + (6R)-5,10-methenyltetrahydrofolate ⇌ H(+) + 10-formyltetrahydrofolate(2-)  (intracellular)
   Genes: SSPA2029 or MetaCyc_GH9O_3015_MONOMER

18. 10-Formyltetrahydrofolate:L-methionyl-tRNA N-formyltransferase (MNXR55425_i), EC 2.1.2.9
   (6S)-5,6,7,8-tetrahydrofolate + N-formylmethionyl-tRNA(fMet) ⇌ 10-formyltetrahydrofolate(2-) + Met-tRNA(Met)  (intracellular)
   Genes: SSPA3053

19. R04326 (MNXR15637_i), EC 2.1.2.2
   H2O + N(1)-(5-phospho-D-ribosyl)glycinamide(1-) + (6R)-5,10-methenyltetrahydrofolate ⇌ 2 H(+) + N(2)-formyl-N(1)-(5-phospho-D-ribosyl)glycinamide(2-) + (6S)-5,6,7,8-tetrahydrofolate  (intracellular)
   Genes: SSPA0343 or SSPA0920

20. 5,6,7,8-tetrahydrofolate:NAD+ oxidoreductase (MNXR14706_i), EC 1.5.1.3
   2 H(+) + 2 NADH(2-) + folate ⇌ (6S)-5,6,7,8-tetrahydrofolate + 2 NAD(+)  (intracellular)
   Genes: SSPA0084

21. 5,10-methylenetetrahydrofolate:NAD+ oxidoreductase (MNXR3643_i), EC 1.5.1.15, 1.5.1.5
   (6R)-5,10-methylenetetrahydrofolate + NAD(+) ⇌ NADH(2-) + (6R)-5,10-methenyltetrahydrofolate  (intracellular)
   Genes: SSPA2029 or MetaCyc_GH9O_3015_MONOMER

22. 5,10-methylenetetrahydrofolate:NADP+ oxidoreductase (MNXR3642_i), EC 1.5.1.5
   (6R)-5,10-methylenetetrahydrofolate + NADP(+) ⇌ (6R)-5,10-methenyltetrahydrofolate + NADPH  (intracellular)
   Genes: SSPA2029 or MetaCyc_GH9O_3015_MONOMER

23. 5-Formyltetrahydrofolate cyclo-ligase (ADP-forming) (MNXR55443_i), EC 6.3.3.2
   H(+) + ATP + 5-Formyltetrahydrofolate ⇌ H(+) + (6R)-5,10-methenyltetrahydrofolate + ADP + phosphate  (intracellular)
   Genes: SSPA2731

24. S-Aminomethyldihydrolipoylprotein:(6S)-tetrahydrofolate aminomethyltransferase (ammonia-forming) (MNXR55428_i), EC 2.1.2.10
   H2O + (6R)-5,10-methenyltetrahydrofolate ⇌ H(+) + 5-Formyltetrahydrofolate  (intracellular)
   Genes: SSPA2725

25. 5,6,7,8-tetrahydrofolate:NADP+ oxidoreductase (MNXR14707_i), EC 1.5.1.3
   2 H(+) + 2 NADPH + folate ⇌ 2 NADP(+) + (6S)-5,6,7,8-tetrahydrofolate  (intracellular)
   Genes: SSPA0084

26. 5-Formiminotetrahydrofolate:L-glutamate N-formiminotransferase (MNXR32839_i), EC 2.1.2.5, 4.3.1.4
   L-glutamate + 5-formimidoyltetrahydrofolate(2-) ⇌ N-formimidoyl-L-glutamate(1-) + (6S)-5,6,7,8-tetrahydrofolate  (intracellular)
   Genes: SSPA1831

27. 5,10-Methylenetetrahydrofolate:D-alanine 2-hydroxymethyltransferase (MNXR14750_i), EC 2.1.2.7
   D-alanine zwitterion + (6R)-5,10-methylenetetrahydrofolate + H2O ⇌ 2-methylserine zwitterion + (6S)-5,6,7,8-tetrahydrofolate  (intracellular)
   Genes: SSPA0293 or SSPA2725